Vitamins and Cofactor Biosynthesis in an organism or community that the file does not name
Subsystem of ModelinRefCondition_rib_D_c (bgoli/cbmpy-dev), a genome-scale metabolic model of an organism or community that the file does not name. It holds 4 reactions.
The model file names no subsystems; reactions are grouped by the subsystem or pathway that their identifiers have in BiGG, VMH, KEGG or MetaCyc, so a group may be only a fragment of its pathway.

1. cob(II)yrinic acid a,c-diamide reductase
   NADH + 2 Cob(II)yrinate a,c diamide → H+ + NAD+ + 2 Cob(I)yrinate a,c diamide  (cytosol)

2. phosphopantothenate-cysteine ligase, EC 6.3.2.5
   CTP + L-Cysteine + D-4'-Phosphopantothenate → H+ + Phosphate + CDP + N-((R)-4-Phosphopantothenoyl)-L-cysteine  (cytosol)

3. adenosylcobinamide-phosphate synthase, EC 6.3.1.10
   ATP + Adenosyl cobyrinate hexaamide, Adenosylcobyric acid + D-1-Aminopropan-2-ol O-phosphate → ADP + H+ + Adenosyl cobinamide phosphate + Phosphate  (cytosol)

4. adenosylcobinamide-phosphate synthase, EC 6.3.1.10
   ATP + Adenosyl cobyrinate hexaamide, Adenosylcobyric acid + 1-Aminopropan-2-ol → ADP + H+ + Phosphate + Adenosyl cobinamide  (cytosol)